Path2Models BMID000000141416: Inositol phosphate metabolism
Organism: Enterococcus faecalis (strain ATCC 700802 / V583)
5 reactions and 4 genes.
The model assigns no subsystems; reactions are grouped by the KEGG pathway of their KEGG reaction, so a group may be only a fragment of its pathway. Arrows are two-way because the pipeline did not curate directions.

1. D-glyceraldehyde-3-phosphate aldose-ketose-isomerase (MNXR5115_i), EC 5.3.1.1
   glycerone phosphate <=> D-glyceraldehyde 3-phosphate  (intracellular)
   Genes: EF1962 or MetaCyc_GHI1_1923_MONOMER

2. 1D-myo-Inositol 4-phosphate phosphohydrolase (MNXR3547_i), EC 3.1.3.25
   H2O + 1D-myo-inositol 4-phosphate(2-) <=> myo-inositol + phosphate  (intracellular)
   Genes: EF2461

3. 1D-myo-Inositol 3-phosphate phosphohydrolase (MNXR3546_i), EC 3.1.3.25
   H2O + 1D-myo-inositol 3-phosphate(2-) <=> myo-inositol + phosphate  (intracellular)
   Genes: EF2461 or MetaCyc_GHI1_2411_MONOMER

4. 1D-myo-Inositol 1-phosphate phosphohydrolase (MNXR3542_i), EC 3.1.3.25
   H2O + 1D-myo-inositol 1-phosphate(2-) <=> myo-inositol + phosphate  (intracellular)
   Genes: EF2461 or MetaCyc_GHI1_2411_MONOMER

5. 1D-myo-inositol-3-phosphate lyase (isomerizing) (MNXR60386_i), EC 5.5.1.4
   beta-D-glucose 6-phosphate(2-) <=> 1D-myo-inositol 3-phosphate(2-)  (intracellular)

Genes: EF1962, MetaCyc_GHI1_1923_MONOMER, EF2461, MetaCyc_GHI1_2411_MONOMER